AGORA2 Salmonella enterica subsp enterica serovar Heidelberg str CFSAN00326: Glutamate metabolism
Organism: Salmonella enterica subsp enterica serovar Heidelberg str CFSAN00326
9 reactions and 14 genes.

1. glutamate racemase, EC 5.1.1.3
   D-Glutamate <=> L-glutamate  (cytosol)
   Genes: 1182168.3.1023.peg

2. L-Alanine Transaminase, EC 2.6.1.2
   2-Oxoglutarate + L-alanine <=> L-glutamate + Pyruvate  (cytosol)
   Genes: 1182168.3.322.peg

3. Glutamine Synthetase, EC 6.3.1.2
   ATP + L-glutamate + Ammonium => ADP + L-glutamine + proton + hydrogenphosphate  (cytosol)
   Genes: 1182168.3.1149_18.peg

4. glutaminase, EC 1.4.1.13, 1.4.7.1, 3.5.1.2, 3.5.1.38, 4.3.3.6, 6.3.4.2, 6.3.5.2, 6.3.5.4, 6.3.5.5
   L-glutamine + Water => L-glutamate + Ammonium  (cytosol)
   Genes: 1182168.3.3918.peg

5. L-Glutamate:NADP+ oxidoreductase (transaminating), EC 1.4.1.13
   2 L-glutamate + Nicotinamide adenine dinucleotide phosphate <=> 2-Oxoglutarate + L-glutamine + proton + Nicotinamide adenine dinucleotide phosphate - reduced  (cytosol)
   Genes: (CFSAN00326_RS32200 or CFSAN00326_RS40605 or CFSAN00326_RS37935) and CFSAN00326_RS32195

6. 4-aminobutyrate transaminase, EC 2.6.1.19
   4-Aminobutanoate + 2-Oxoglutarate => L-glutamate + Succinic semialdehyde  (cytosol)
   Genes: CFSAN00326_RS37600

7. glutamate synthase (NADH2), EC 1.4.1.13
   2-Oxoglutarate + L-glutamine + proton + Nicotinamide adenine dinucleotide - reduced => 2 L-glutamate + Nicotinamide adenine dinucleotide  (cytosol)
   Genes: 1182168.3.1696_1.peg or 1182168.3.1697_2.peg or 1182168.3.3517_2.peg

8. 1-pyrroline-5-carboxylate dehydrogenase, EC 1.5.1.12
   1-Pyrroline-5-carboxylate + 2 Water + Nicotinamide adenine dinucleotide => L-glutamate + proton + Nicotinamide adenine dinucleotide - reduced  (cytosol)
   Genes: CFSAN00326_RS27600 or CFSAN00326_RS28470

9. 1-pyrroline-5-carboxylate dehydrogenase, EC 1.5.1.12
   L-Glutamate 5-semialdehyde + Water + Nicotinamide adenine dinucleotide => L-glutamate + 2 proton + Nicotinamide adenine dinucleotide - reduced  (cytosol)
   Genes: CFSAN00326_RS28470 or CFSAN00326_RS27600

Genes: CFSAN00326_RS37600, 1182168.3.322.peg, 1182168.3.1149_18.peg, 1182168.3.3918.peg, CFSAN00326_RS32200, CFSAN00326_RS40605, CFSAN00326_RS37935, CFSAN00326_RS32195, 1182168.3.1023.peg, 1182168.3.1696_1.peg, 1182168.3.1697_2.peg, 1182168.3.3517_2.peg, CFSAN00326_RS27600, CFSAN00326_RS28470